Roseibacterium-elongatum (paromita98/RECONSTRUCTION-OF-GENOME-SCALE-METABOLIC-MODEL): pyruvate fermentation to (S)-acetoin
Organism: Roseicyclus elongatus
8 reactions and 1 gene.

reaction | equation | compartment | EC | gene rule | PMID
Acetoin:NAD+ oxidoreductase | NAD + ACTN <-> H+ + NADH + DTYL | cytosol | 1.1.1.304 | - | -
pyruvate:pyruvate acetaldehydetransferase (decarboxylating) | H+ + 2 Pyruvate -> CO2 + ALCTT | cytosol | 2.2.1.6, 4.1.3.18 | NZ_CP004372_1_2994603_2996321 | -
2-Acetolactate pyruvate-lyase (carboxylating) | ALCTT + TPP <-> Pyruvate + 2-Hydroxyethyl-ThPP | cytosol | 2.2.1.6, 4.1.3.18 | NZ_CP004372_1_2994603_2996321 | -
pyruvate:thiamin diphosphate acetaldehydetransferase (decarboxylating) | H+ + Pyruvate + TPP -> CO2 + 2-Hydroxyethyl-ThPP | cytosol | 2.2.1.6, 4.1.3.18 | NZ_CP004372_1_2994603_2996321 | -
(S)-2-Aceto-2-hydroxybutanoate pyruvate-lyase (carboxylating) | 2-Hydroxyethyl-ThPP + 2-Oxobutyrate <-> TPP + 2-Aceto-2-hydroxybutanoate | cytosol | 2.2.1.6, 4.1.3.18 | NZ_CP004372_1_2994603_2996321 | -
(S)-2-Acetolactate pyruvate-lyase (carboxylating) | TPP + (2S)-2-hydroxy-2-methyl-3-oxobutanoate <-> Pyruvate + 2-Hydroxyethyl-ThPP | cytosol | 2.2.1.6, 4.1.3.18 | NZ_CP004372_1_2994603_2996321 | -
pyruvate:2-oxobutanoate acetaldehydetransferase (decarboxylating) | H+ + Pyruvate + 2-Oxobutyrate -> CO2 + 2-Aceto-2-hydroxybutanoate | cytosol | 2.2.1.6, 4.1.3.18 | NZ_CP004372_1_2994603_2996321 | -
pyruvate:pyruvate acetaldehydetransferase (decarboxylating) | H+ + 2 Pyruvate -> CO2 + (2S)-2-hydroxy-2-methyl-3-oxobutanoate | cytosol | 2.2.1.6, 4.1.3.18 | NZ_CP004372_1_2994603_2996321 | -